Bifidobacterium longum infantis ATCC 15697 (SysBioengLab/iLR578): Vitamin B6 metabolism
Organism: Bifidobacterium longum subsp. infantis
8 reactions and 6 genes.

reaction | equation | compartment | EC | gene rule | PMID
AMOPBHL: 4-hydroxythreonine-4-phosphate dehydrogenase | 2-Amino-3-oxo-4-phosphonooxybutyrate + H+ -> 3-Amino-2-oxopropyl phosphate + CO2 | cytosol | 1.1.1.262 | - | -
E4PD: Erythrose 4-phosphate dehydrogenase | D-Erythrose 4-phosphate + H2O + NAD+ <-> 4-Phospho-D-erythronate + 2 H+ + NADH | cytosol | 1.2.1.72 | Blon_0900 | -
PLPS: Pyridoxine biosynthesis glutamine amidotransferase | Glyceraldehyde 3-phosphate + L-glutamine + D-ribulose 5-phosphate(2-) -> L-glutamate(1-) + 3 H2O + H+ + phosphate + Pyridoxal 5-phosphate | cytosol | 2.4.2.- | Blon_1993 and Blon_1994 | -
OHPBAT: O-Phospho-4-hydroxy-L-threonine:2-oxoglutarate aminotransferase | L-glutamate(1-) + 2-Oxo-3-hydroxy-4-phosphobutanoate <-> 2-Oxoglutarate + O-Phospho-4-hydroxy-L-threonine | cytosol | 2.6.1.52 | Blon_2148 | -
4HTHRS: 4-Hydroxy-L-threonine synthase | H2O + O-Phospho-4-hydroxy-L-threonine -> 4-Hydroxy-L-threonine + phosphate | cytosol | 4.2.3.1 | Blon_1848 | -
PYDAMK: Pyridoxamine Kinase | ATP + Pyridoxamine -> ADP + H+ + Pyridoxamine 5-phosphate | cytosol | 2.7.1.35 | Blon_1697 | -
PYDXK: Pyridoxal Kinase | ATP + Pyridoxal -> ADP + H+ + Pyridoxal 5-phosphate | cytosol | 2.7.1.35 | Blon_1697 | -
PYDXNK: Pyridoxine Kinase | ATP + Pyridoxine -> ADP + H+ + Pyridoxine 5-phosphate | cytosol | 2.7.1.35 | Blon_1697 | -

Genes: Blon_1848, Blon_0900, Blon_2148, Blon_1993, Blon_1994, Blon_1697